Fructose and mannose metabolism in Lactiplantibacillus plantarum
Subsystem of Lactobacillus plantarum strain XJ25 (Tjmoutinho/Lactobacillus), a genome-scale metabolic model of Lactiplantibacillus plantarum. It holds 9 reactions and 11 genes.
The model file names no subsystems; reactions are grouped by the subsystem or pathway that their identifiers have in BiGG, VMH, KEGG or MetaCyc, so a group may be only a fragment of its pathway.

1. D-sorbitol-6-phosphate:NAD 2-oxidoreductase (rxn03886_c), EC 1.1.1.140
   NAD + Sorbitol 6-phosphate <-> NADH + H+ + D-fructose-6-phosphate  (cytosol)
   Genes: 1590_._290_._peg_._32 or 1590_._290_._peg_._32

2. ATP:6-deoxy-L-galactose 1-phosphotransferase (rxn02262_c), EC 2.7.1.52
   ATP + L-Fucose <-> ADP + H+ + L-Fucose 1-phosphate  (cytosol)
   Genes: 1590_._290_._peg_._2226

3. ATP:D-fructose 1-phosphotransferase (rxn00627_c), EC 2.7.1.3
   ATP + D-Fructose <-> ADP + H+ + D-fructose-1-phosphate  (cytosol)
   Genes: 1590_._290_._peg_._1624

4. ATP:D-fructose-1-phosphate 6-phosphotransferase (rxn01492_c), EC 2.7.1.56
   ATP + D-fructose-1-phosphate <-> ADP + H+ + D-fructose-1,6-bisphosphate  (cytosol)
   Genes: 1590_._290_._peg_._2226 or 1590_._290_._peg_._2663

5. D-Fructose 1-phosphate D-glyceraldehyde-3-phosphate-lyase (rxn01870_c), EC 4.1.2.13
   D-fructose-1-phosphate <-> Glycerone-phosphate + D-Glyceraldehyde  (cytosol)
   Genes: 1590_._290_._peg_._346

6. L-Rhamnulose-1-phosphate lactaldehyde-lyase (rxn01621_c), EC 4.1.2.19
   L-Rhamnulose 1-phosphate <-> Glycerone-phosphate + L-Lactaldehyde  (cytosol)
   Genes: 1590_._290_._peg_._2586 or (1590_._290_._peg_._2613 or 1590_._290_._peg_._2837)

7. ATP:D-glyceraldehyde 3-phosphotransferase (rxn00780_c), EC 2.7.1.28
   ATP + D-Glyceraldehyde <-> ADP + H+ + Glyceraldehyde3-phosphate  (cytosol)
   Genes: 1590_._290_._peg_._566

8. L-Rhamnose ketol-isomerase (rxn01761_c), EC 5.3.1.14
   L-Rhamnose <-> L-Rhamnulose  (cytosol)
   Genes: 1590_._290_._peg_._2585 or 1590_._290_._peg_._2585

9. ATP:L-rhamnulose 1-phosphotransferase (rxn02161_c), EC 2.7.1.5
   ATP + L-Rhamnulose <-> ADP + H+ + L-Rhamnulose 1-phosphate  (cytosol)
   Genes: 1590_._290_._peg_._2583

Genes: 1590_._290_._peg_._566, 1590_._290_._peg_._2226, 1590_._290_._peg_._2663, 1590_._290_._peg_._2583, 1590_._290_._peg_._32, 1590_._290_._peg_._1624, 1590_._290_._peg_._346, 1590_._290_._peg_._2585, 1590_._290_._peg_._2586, 1590_._290_._peg_._2613, 1590_._290_._peg_._2837